One subsystem of SRR9206196.asm1 (Gibbons-Lab/2021_microbiome_course_data), a genome-scale metabolic model of an organism or community that the file does not name: 11 reactions and 3 genes.
The model file names no subsystems; reactions are grouped by the subsystem or pathway that their identifiers have in BiGG, VMH, KEGG or MetaCyc, so a group may be only a fragment of its pathway.

1. TNT nitroreductase 4 Hydroxylamino 2 6 dinitrotoluene
   H+ + 2 Nicotinamide adenine dinucleotide phosphate - reduced + 2 4 6 Trinitrotoluene → 4 Hydroxylamino 2 6 dinitrotoluene + H2O + 2 Nicotinamide adenine dinucleotide phosphate  (cytosol)
   Genes: k141_181_116

2. 2 4 6 dinitrotoluene meisenheimer dihydrideTNT derived hydroxylamines condensation
   4 Hydroxylamino 2 6 dinitrotoluene + 2 4 6 trinitrotoluene Meisenheimer dihydride complex → N N bis 3 5 dinitrotolyl amine + H2O + Nitrite  (cytosol)
   Genes: none (spontaneous)

3. N N bis 3 5 dinitrotolyl  amine extrusion pump
   N N bis 3 5 dinitrotolyl amine [cytosol] + H+ [periplasm] → N N bis 3 5 dinitrotolyl amine [extracellular space] + H+ [cytosol]
   Genes: k141_251_71 and k141_276_47

4. TNT nitroreductase 4 Hydroxylamino 2 6 dinitrotoluene
   H+ + 2 Nicotinamide adenine dinucleotide - reduced + 2 4 6 Trinitrotoluene → 4 Hydroxylamino 2 6 dinitrotoluene + H2O + 2 Nicotinamide adenine dinucleotide  (cytosol)
   Genes: k141_181_116

5. TNT nitroreductase 2 Hydroxylamino 4 6 dinitrotoluene
   H+ + 2 Nicotinamide adenine dinucleotide phosphate - reduced + 2 4 6 Trinitrotoluene → 2 Hydroxylamino 4 6 dinitrotoluene + H2O + 2 Nicotinamide adenine dinucleotide phosphate  (cytosol)
   Genes: k141_181_116

6. 2 4 6 dinitrotoluene meisenheimer dihydrideTNT derived hydroxylamines condensation
   2 Hydroxylamino 4 6 dinitrotoluene + 2 4 6 trinitrotoluene Meisenheimer dihydride complex → N 2 methyl 3 5 dinitrophenyl 4 methyl 3 5 dinitroaniline + H2O + Nitrite  (cytosol)
   Genes: none (spontaneous)

7. N  2 methyl 3 5 dinitrophenyl  4 methyl 3 5 dinitroaniline extrusion pump
   N 2 methyl 3 5 dinitrophenyl 4 methyl 3 5 dinitroaniline [cytosol] + H+ [periplasm] → N 2 methyl 3 5 dinitrophenyl 4 methyl 3 5 dinitroaniline [extracellular space] + H+ [cytosol]
   Genes: k141_251_71 and k141_276_47

8. TNT nitroreductase 2 Hydroxylamino 4 6 dinitrotoluene
   H+ + 2 Nicotinamide adenine dinucleotide - reduced + 2 4 6 Trinitrotoluene → 2 Hydroxylamino 4 6 dinitrotoluene + H2O + 2 Nicotinamide adenine dinucleotide  (cytosol)
   Genes: k141_181_116

9. TNT nitroreductase Meisenheimer monohydride complex forming
   H+ + Nicotinamide adenine dinucleotide phosphate - reduced + 2 2 4 6 Trinitrotoluene → Nicotinamide adenine dinucleotide phosphate + 2 2 4 6 Trinitrotoluene Meisenheimer monohydride complex  (cytosol)

10. TNT nitroreductase Meisenheimer dihydride complex forming
   H+ + Nicotinamide adenine dinucleotide phosphate - reduced + 2 2 4 6 Trinitrotoluene Meisenheimer monohydride complex → Nicotinamide adenine dinucleotide phosphate + 2 2 4 6 trinitrotoluene Meisenheimer dihydride complex  (cytosol)

11. 2 4 6 trinitrotoluene extrusion pump
   H+ [periplasm] + 2 4 6 Trinitrotoluene [cytosol] → H+ [cytosol] + 2 4 6 Trinitrotoluene [extracellular space]
   Genes: k141_251_71 and k141_276_47

Subsystem: Xenobiotic tolerance